Fatty acid metabolism - Haloterrigena alkaliphila
KEGG pathway hakz01212
Organism: Haloterrigena alkaliphila (Prokaryotes > Archaea > Methanobacteriota > Haloterrigena)
Genes are placed on KEGG's reference pathway by orthology. The organism may not use every step.
Class: Pathway map

[beta-Oxidation (module M00087, partly present)]
1. Palmitoyl-CoA => trans-Hexadec-2-enoyl-CoA. Palmitoyl-CoA + FAD <=> trans-Hexadec-2-enoyl-CoA + FADH2 (R01279, EC 1.3.8.7). Catalysed by acyl-CoA dehydrogenase: J0X25_02715, J0X25_06645, J0X25_11775, J0X25_18115, J0X25_18225, J0X25_18970, J0X25_19030, J0X25_19040, J0X25_19115.
2. trans-Hexadec-2-enoyl-CoA <=> (S)-3-Hydroxyhexadecanoyl-CoA. Reaction R04738. No gene is listed for this step.
3. (S)-3-Hydroxyhexadecanoyl-CoA <=> 3-Oxopalmitoyl-CoA. Reaction R04737. No gene is listed for this step.
4. 3-Oxopalmitoyl-CoA <=> Tetradecanoyl-CoA + Acetyl-CoA. Tetradecanoyl-CoA + Acetyl-CoA <=> CoA + 3-Oxopalmitoyl-CoA (R03991, EC 2.3.1.16). Catalysed by acetyl-CoA acyltransferase: J0X25_18220, J0X25_08455, J0X25_09920, J0X25_14050, J0X25_19055.
5. Tetradecanoyl-CoA => trans-Tetradec-2-enoyl-CoA. Tetradecanoyl-CoA + FAD <=> trans-Tetradec-2-enoyl-CoA + FADH2 (R03990, EC 1.3.8.7). Catalysed by acyl-CoA dehydrogenase: J0X25_02715, J0X25_06645, J0X25_11775, J0X25_18115, J0X25_18225, J0X25_18970, J0X25_19030, J0X25_19040, J0X25_19115.
6. trans-Tetradec-2-enoyl-CoA <=> (S)-3-Hydroxytetradecanoyl-CoA. Reaction R04740. No gene is listed for this step.
7. (S)-3-Hydroxytetradecanoyl-CoA <=> 3-Oxotetradecanoyl-CoA. Reaction R04739. No gene is listed for this step.
8. 3-Oxotetradecanoyl-CoA <=> Lauroyl-CoA + Acetyl-CoA. Lauroyl-CoA + Acetyl-CoA <=> CoA + 3-Oxotetradecanoyl-CoA (R03858, EC 2.3.1.16). Catalysed by acetyl-CoA acyltransferase: J0X25_18220, J0X25_08455, J0X25_09920, J0X25_14050, J0X25_19055.
9. Lauroyl-CoA => 2-trans-Dodecenoyl-CoA. Lauroyl-CoA + FAD <=> 2-trans-Dodecenoyl-CoA + FADH2 (R03857, EC 1.3.8.7). Catalysed by acyl-CoA dehydrogenase: J0X25_02715, J0X25_06645, J0X25_11775, J0X25_18115, J0X25_18225, J0X25_18970, J0X25_19030, J0X25_19040, J0X25_19115.
10. 2-trans-Dodecenoyl-CoA <=> (S)-3-Hydroxydodecanoyl-CoA. Reaction R04170. No gene is listed for this step.
11. (S)-3-Hydroxydodecanoyl-CoA <=> 3-Oxododecanoyl-CoA. Reaction R04741. No gene is listed for this step.
12. 3-Oxododecanoyl-CoA <=> Decanoyl-CoA + Acetyl-CoA. Decanoyl-CoA + Acetyl-CoA <=> CoA + 3-Oxododecanoyl-CoA (R04742, EC 2.3.1.16). Catalysed by acetyl-CoA acyltransferase: J0X25_18220, J0X25_08455, J0X25_09920, J0X25_14050, J0X25_19055.
13. Decanoyl-CoA => trans-Dec-2-enoyl-CoA. Decanoyl-CoA + FAD <=> trans-Dec-2-enoyl-CoA + FADH2 (R04754, EC 1.3.8.7). Catalysed by acyl-CoA dehydrogenase: J0X25_02715, J0X25_06645, J0X25_11775, J0X25_18115, J0X25_18225, J0X25_18970, J0X25_19030, J0X25_19040, J0X25_19115.
14. trans-Dec-2-enoyl-CoA <=> (S)-Hydroxydecanoyl-CoA. Reaction R04744. No gene is listed for this step.
15. (S)-Hydroxydecanoyl-CoA <=> 3-Oxodecanoyl-CoA. Reaction R04743. No gene is listed for this step.
16. 3-Oxodecanoyl-CoA <=> Octanoyl-CoA + Acetyl-CoA. Octanoyl-CoA + Acetyl-CoA <=> CoA + 3-Oxodecanoyl-CoA (R03778, EC 2.3.1.16). Catalysed by acetyl-CoA acyltransferase: J0X25_18220, J0X25_08455, J0X25_09920, J0X25_14050, J0X25_19055.
17. Octanoyl-CoA => trans-Oct-2-enoyl-CoA. Octanoyl-CoA + FAD <=> trans-Oct-2-enoyl-CoA + FADH2 (R03777, EC 1.3.8.7). Catalysed by acyl-CoA dehydrogenase: J0X25_02715, J0X25_06645, J0X25_11775, J0X25_18115, J0X25_18225, J0X25_18970, J0X25_19030, J0X25_19040, J0X25_19115.
18. trans-Oct-2-enoyl-CoA <=> (S)-3-Hydroxyoctanoyl-CoA. Reaction R04746. No gene is listed for this step.
19. (S)-3-Hydroxyoctanoyl-CoA <=> 3-Oxooctanoyl-CoA. Reaction R04745. No gene is listed for this step.
20. 3-Oxooctanoyl-CoA <=> Hexanoyl-CoA + Acetyl-CoA. Hexanoyl-CoA + Acetyl-CoA <=> CoA + 3-Oxooctanoyl-CoA (R04747, EC 2.3.1.16). Catalysed by acetyl-CoA acyltransferase: J0X25_18220, J0X25_08455, J0X25_09920, J0X25_14050, J0X25_19055.
21. Hexanoyl-CoA => trans-Hex-2-enoyl-CoA. Hexanoyl-CoA + FAD <=> trans-Hex-2-enoyl-CoA + FADH2 (R04751, EC 1.3.8.7). Catalysed by acyl-CoA dehydrogenase: J0X25_02715, J0X25_06645, J0X25_11775, J0X25_18115, J0X25_18225, J0X25_18970, J0X25_19030, J0X25_19040, J0X25_19115.
22. trans-Hex-2-enoyl-CoA <=> (S)-Hydroxyhexanoyl-CoA. Reaction R04749. No gene is listed for this step.
23. (S)-Hydroxyhexanoyl-CoA <=> 3-Oxohexanoyl-CoA. Reaction R04748. No gene is listed for this step.
24. 3-Oxohexanoyl-CoA <=> Butanoyl-CoA + Acetyl-CoA. Acetyl-CoA + Butanoyl-CoA <=> CoA + 3-Oxohexanoyl-CoA (R01177, EC 2.3.1.16, 2.3.1.9). Catalysed by acetyl-CoA C-acetyltransferase: J0X25_09310, J0X25_09565, J0X25_11545, J0X25_15340, J0X25_16465, J0X25_17690, J0X25_18220, J0X25_18975; acetyl-CoA acyltransferase: J0X25_18220, J0X25_08455, J0X25_09920, J0X25_14050, J0X25_19055.
25. Butanoyl-CoA <=> Crotonoyl-CoA. Butanoyl-CoA + FAD <=> FADH2 + Crotonoyl-CoA (R01175, EC 1.3.8.7). Catalysed by acyl-CoA dehydrogenase: J0X25_02715, J0X25_06645, J0X25_11775, J0X25_18115, J0X25_18225, J0X25_18970, J0X25_19030, J0X25_19040, J0X25_19115.
26. Crotonoyl-CoA <=> (S)-3-Hydroxybutanoyl-CoA. Reaction R03026. No gene is listed for this step.
27. (S)-3-Hydroxybutanoyl-CoA <=> Acetoacetyl-CoA. Reaction R01975. No gene is listed for this step.
28. Acetoacetyl-CoA <=> Acetyl-CoA. 2 Acetyl-CoA <=> CoA + Acetoacetyl-CoA (R00238, EC 2.3.1.16, 2.3.1.9). Catalysed by acetyl-CoA C-acetyltransferase: J0X25_09310, J0X25_09565, J0X25_11545, J0X25_15340, J0X25_16465, J0X25_17690, J0X25_18220, J0X25_18975; acetyl-CoA acyltransferase: J0X25_18220, J0X25_08455, J0X25_09920, J0X25_14050, J0X25_19055.

[Further reactions]
- Acetoacetyl-[acp] => (3R)-3-Hydroxybutanoyl-[acyl-carrier protein]. (3R)-3-Hydroxybutanoyl-[acyl-carrier protein] + NADP+ <=> Acetoacetyl-[acp] + NADPH + H+ (R04533, EC 1.1.1.100). Catalysed by 3-oxoacyl-[acyl-carrier protein] reductase: fabG (J0X25_00510), J0X25_02565, J0X25_02725, J0X25_03020, J0X25_04405, J0X25_12055, J0X25_18190.
- 3-Oxohexanoyl-[acp] => (3R)-3-Hydroxyhexanoyl-[acyl-carrier protein]. (3R)-3-Hydroxyhexanoyl-[acyl-carrier protein] + NADP+ <=> 3-Oxohexanoyl-[acp] + NADPH + H+ (R04953, EC 1.1.1.100). Catalysed by 3-oxoacyl-[acyl-carrier protein] reductase: fabG, J0X25_02565, J0X25_02725, J0X25_03020, J0X25_04405, J0X25_12055, J0X25_18190.
- 3-Oxooctanoyl-[acp] => (3R)-3-Hydroxyoctanoyl-[acyl-carrier protein]. (3R)-3-Hydroxyoctanoyl-[acyl-carrier protein] + NADP+ <=> 3-Oxooctanoyl-[acp] + NADPH + H+ (R04536, EC 1.1.1.100). Catalysed by 3-oxoacyl-[acyl-carrier protein] reductase: fabG, J0X25_02565, J0X25_02725, J0X25_03020, J0X25_04405, J0X25_12055, J0X25_18190.
- 3-Oxodecanoyl-[acp] => (3R)-3-Hydroxydecanoyl-[acyl-carrier protein]. (3R)-3-Hydroxydecanoyl-[acyl-carrier protein] + NADP+ <=> 3-Oxodecanoyl-[acp] + NADPH (R04534, EC 1.1.1.100). Catalysed by 3-oxoacyl-[acyl-carrier protein] reductase: fabG, J0X25_02565, J0X25_02725, J0X25_03020, J0X25_04405, J0X25_12055, J0X25_18190.
- 3-Oxododecanoyl-[acp] => (3R)-3-Hydroxydodecanoyl-[acyl-carrier protein]. (3R)-3-Hydroxydodecanoyl-[acyl-carrier protein] + NADP+ <=> 3-Oxododecanoyl-[acp] + NADPH + H+ (R04964, EC 1.1.1.100). Catalysed by 3-oxoacyl-[acyl-carrier protein] reductase: fabG, J0X25_02565, J0X25_02725, J0X25_03020, J0X25_04405, J0X25_12055, J0X25_18190.
- 3-Oxotetradecanoyl-[acp] => (3R)-3-Hydroxytetradecanoyl-[acyl-carrier protein]. (3R)-3-Hydroxytetradecanoyl-[acyl-carrier protein] + NADP+ <=> 3-Oxotetradecanoyl-[acp] + NADPH + H+ (R04566, EC 1.1.1.100). Catalysed by 3-oxoacyl-[acyl-carrier protein] reductase: fabG, J0X25_02565, J0X25_02725, J0X25_03020, J0X25_04405, J0X25_12055, J0X25_18190.
- 3-Oxohexadecanoyl-[acp] => (3R)-3-Hydroxypalmitoyl-[acyl-carrier protein]. (3R)-3-Hydroxypalmitoyl-[acyl-carrier protein] + NADP+ <=> 3-Oxohexadecanoyl-[acp] + NADPH + H+ (R04543, EC 1.1.1.100). Catalysed by 3-oxoacyl-[acyl-carrier protein] reductase: fabG, J0X25_02565, J0X25_02725, J0X25_03020, J0X25_04405, J0X25_12055, J0X25_18190.
- Acetyl-CoA => Malonyl-CoA. ATP + Acetyl-CoA + HCO3- <=> ADP + Orthophosphate + Malonyl-CoA (R00742, EC 6.4.1.2). Catalysed by acetyl-CoA/propionyl-CoA/long-chain acyl-CoA carboxylase, biotin carboxylase, biotin carboxyl carrier protein: J0X25_15420.
- Hexadecanoic acid => Palmitoyl-CoA. ATP + Hexadecanoic acid + CoA <=> AMP + Palmitoyl-CoA + Diphosphate (R01280, EC 6.2.1.3). Catalysed by long-chain-fatty-acid---CoA ligase: J0X25_02560, J0X25_02895, J0X25_08420, J0X25_09910, J0X25_11895, J0X25_14855, J0X25_17040, J0X25_18195, J0X25_18230, J0X25_18630, J0X25_19155.
- 3-Oxostearoyl-[acp] => (3R)-3-Hydroxyoctadecanoyl-[acyl-carrier protein]. 3-Oxostearoyl-[acp] + NADPH + H+ <=> (3R)-3-Hydroxyoctadecanoyl-[acyl-carrier protein] + NADP+ (R07763, EC 1.1.1.100). Catalysed by 3-oxoacyl-[acyl-carrier protein] reductase: fabG, J0X25_02565, J0X25_02725, J0X25_03020, J0X25_04405, J0X25_12055, J0X25_18190.

[Modules complete in this genome]
- beta-Oxidation, acyl-CoA synthesis (M00086)
